L_lactis_NZ9000 (DriesClose/Validation-PaRMMoSaHN): PWY-8404
Organism: an organism or community that the file does not name
23 reactions and 8 genes.

- 2-Phospho-D-glycerate <=> H2O + Phosphoenolpyruvate in the cytosol. 2-phospho-D-glycerate hydro-lyase (phosphoenolpyruvate-forming) (EC 4.2.1.11), encoded by KDHFCO_03280.
- H+ + ADP + Phosphoenolpyruvate => Pyruvate + ATP in the cytosol. ATP:pyruvate 2-O-phosphotransferase (EC 2.7.1.40), encoded by KDHFCO_05865.
- H+ + Phosphoenolpyruvate + GDP => Pyruvate + GTP in the cytosol. GTP:pyruvate 2-O-phosphotransferase (EC 2.7.1.40), encoded by KDHFCO_05865.
- H+ + Phosphoenolpyruvate + CDP => Pyruvate + CTP in the cytosol. CTP:pyruvate 2-O-phosphotransferase (EC 2.7.1.40), encoded by KDHFCO_05865.
- H+ + UDP + Phosphoenolpyruvate => Pyruvate + UTP in the cytosol. UTP:pyruvate 2-O-phosphotransferase (EC 2.7.1.40), encoded by KDHFCO_05865.
- H+ + Phosphoenolpyruvate + IDP => Pyruvate + ITP in the cytosol. ITP:pyruvate 2-O-phosphotransferase (EC 2.7.1.40), encoded by KDHFCO_05865.
- H+ + Phosphoenolpyruvate + dADP => Pyruvate + dATP in the cytosol. dATP:pyruvate 2-O-phosphotransferase (EC 2.7.1.40), encoded by KDHFCO_05865.
- H+ + Phosphoenolpyruvate + dGDP => Pyruvate + dGTP in the cytosol. dGTP:pyruvate 2-O-phosphotransferase (EC 2.7.1.40), encoded by KDHFCO_05865.
- H+ + Phosphoenolpyruvate + NDP => Pyruvate + NTP in the cytosol. NTP:pyruvate O2-phosphotransferase (EC 2.7.1.40), encoded by KDHFCO_05865.
- ATP + D-Fructose => H+ + ADP + D-fructose-1-phosphate in the cytosol. ATP:D-fructose 1-phosphotransferase (EC 2.7.1.3), no gene assigned.
- D-fructose-1-phosphate <=> Glycerone-phosphate + D-Glyceraldehyde in the cytosol. D-Fructose 1-phosphate D-glyceraldehyde-3-phosphate-lyase (EC 4.1.2.13, 4.1.2.7), encoded by KDHFCO_11230.
- Glyceraldehyde3-phosphate <=> Glycerone-phosphate in the cytosol. D-glyceraldehyde-3-phosphate aldose-ketose-isomerase (EC 5.3.1.1), encoded by KDHFCO_07435.
- D-fructose-1,6-bisphosphate <=> Glycerone-phosphate + Glyceraldehyde3-phosphate in the cytosol. D-fructose-1,6-bisphosphate D-glyceraldehyde-3-phosphate-lyase (glycerone-phosphate-forming) (EC 4.1.2.13, 4.1.2.7), encoded by KDHFCO_11230.
- Sedoheptulose 1,7-bisphosphate <=> Glycerone-phosphate + D-Erythrose4-phosphate in the cytosol. Sedoheptulose 1,7-bisphosphate D-glyceraldehyde-3-phosphate-lyase (EC 4.1.2.13, 4.1.2.7), encoded by KDHFCO_11230.
- 1,6-di-O-phosphonato-beta-D-fructofuranose <=> Glycerone-phosphate + Glyceraldehyde3-phosphate in the cytosol. beta-D-fructose-1,6-bisphosphate D-glyceraldehyde-3-phosphate-lyase (glycerone-phosphate-forming) (EC 4.1.2.13, 4.1.2.7), encoded by KDHFCO_11230.
- Phosphate + NAD + Glyceraldehyde3-phosphate <=> H+ + NADH + 1,3-Bisphospho-D-glycerate in the cytosol. D-Glyceraldehyde-3-phosphate:NAD+ oxidoreductase(phosphorylating) (EC 1.2.1.12), encoded by KDHFCO_02840 or KDHFCO_13210.
- 3-Phosphoglycerate + ATP <=> ADP + 1,3-Bisphospho-D-glycerate in the cytosol. ATP:3-phospho-D-glycerate 1-phosphotransferase (EC 2.7.2.3), encoded by KDHFCO_01325.
- ATP + D-Glyceraldehyde => H+ + ADP + Glyceraldehyde3-phosphate in the cytosol. ATP:D-glyceraldehyde 3-phosphotransferase (EC 2.7.1.28), no gene assigned.
- H2O + DPG => Phosphate + 2 H+ + 3-Phosphoglycerate in the cytosol. 2,3-bisphospho-D-glycerate 2-phosphohydrolase (EC 5.4.2.11, 3.1.3.13), encoded by KDHFCO_01880.
- 2-Phospho-D-glycerate <=> 3-Phosphoglycerate in the cytosol. 2-Phospho-D-glycerate 2,3-phosphomutase (EC 5.4.2.11, 3.1.3.13), encoded by KDHFCO_01880.
- ATP + Volemulose => ADP + Sedoheptulose 1-phosphate in the cytosol. ATP:sedoheptulose 1-phosphotransferase (EC 2.7.1.3), no gene assigned.
- 3-Phospho-D-erythronate <=> H2O + Phosphoenol-4-deoxy-3-tetrulosonate in the cytosol. 3-Phospho-D-erythronate hydro-lyase (EC 4.2.1.11), encoded by KDHFCO_03280.
- ATP + beta-D-Sedoheptulose => ADP + Sedoheptulose 1-phosphate in the cytosol. ATP:sedoheptulose 1-phosphotransferase (EC 2.7.1.3), no gene assigned.